Exchange and demand reactions in Limosilactobacillus reuteri
Subsystem of Lactobacillus reuteri strain MD IIE-43 (Tjmoutinho/Lactobacillus), a genome-scale metabolic model of Limosilactobacillus reuteri. It holds 83 reactions.

Boundary reactions, extracellular, both ways: H+; L-methionine R-oxide; Pb; Glycine; Salicin; Cd2+; GLUM; D-Fructose; H2O; L-Glutamate; Na+; Cu2+; L-Arabinose; D-Mannitol; GLCN; NH3; L-Arginine; Ornithine; Fe2+; Maltose; Glycerol; Phosphate; L-Methionine; Zn2+; D-Glucose; Sucrose; Dulcose; D-Serine; GABA; L-Serine; Xylose; D-Methionine; N-Acetyl-D-glucosamine; Ursin; XAN; Allantoin; Riboflavin; Sorbitol; D-Alanine; Galactose; Cytosine; Mg; L-Malate; D-Mannose; Thiamin; L-Lysine; fe3; Mn2+; Co2+; L-Methionine S-oxide; Cl-; 2-Oxoglutarate; Hg2+; TRHL; HYXN; BIOT; O2; Uracil; L-Glutamine; K+; CELB; CO2; CoA; L-Tyrosine; Folate; 4-Hydroxybenzoate; L-Isoleucine; L-Tryptophan; Heme; L-Valine; Menaquinone 7; Spermidine; ocdca; Sulfate; S-Ribosylhomocysteine; Ca2+; Oxidized glutathione; NADP; Guanosine; L-Histidine; L-Phenylalanine; L-Leucine.

Boundary reactions, cytosol, both ways: Biomass.